Pyruvate metabolism - Cronobacter sakazakii ATCC 29544
KEGG pathway csj00620
Organism: Cronobacter sakazakii ATCC 29544 (Prokaryotes > Bacteria > Enterobacteria > Cronobacter)
Projected from a reference pathway through KEGG orthologs, so not all of it need apply to this organism.
Class: Metabolism > Carbohydrate metabolism

Pyruvate oxidation, pyruvate => acetyl-CoA (module M00307, complete in this genome)
Step 1: Pyruvate + Thiamin diphosphate => 2-(alpha-Hydroxyethyl)thiamine diphosphate. Pyruvate + Thiamin diphosphate <=> 2-(alpha-Hydroxyethyl)thiamine diphosphate + CO2 (R00014, EC 1.2.4.1). Catalysed by pyruvate dehydrogenase E1 component: CSK29544_00145.
Step 2: 2-(alpha-Hydroxyethyl)thiamine diphosphate + Enzyme N6-(lipoyl)lysine <=> [Dihydrolipoyllysine-residue acetyltransferase] S-acetyldihydrolipoyllysine + Thiamin diphosphate (R03270, EC 1.2.4.1). Catalysed by pyruvate dehydrogenase E1 component: CSK29544_00145.
Step 3: [Dihydrolipoyllysine-residue acetyltransferase] S-acetyldihydrolipoyllysine <=> Acetyl-CoA + Enzyme N6-(dihydrolipoyl)lysine. Acetyl-CoA + Enzyme N6-(dihydrolipoyl)lysine <=> CoA + [Dihydrolipoyllysine-residue acetyltransferase] S-acetyldihydrolipoyllysine (R02569, EC 2.3.1.12). Catalysed by pyruvate dehydrogenase E2 component (dihydrolipoyllysine-residue acetyltransferase): CSK29544_00144.
  Alternative to steps 1-3: Pyruvate => Acetyl-CoA. Pyruvate + CoA + NAD+ <=> Acetyl-CoA + CO2 + NADH + H+ (R00209, EC 1.2.1.104). Catalysed by pyruvate dehydrogenase E1 component: CSK29544_00145; dihydrolipoyl dehydrogenase: CSK29544_00143; pyruvate dehydrogenase E2 component (dihydrolipoyllysine-residue acetyltransferase): CSK29544_00144. Alternatively: 2 Reduced ferredoxin + Acetyl-CoA + CO2 + 2 H+ <=> 2 Oxidized ferredoxin + Pyruvate + CoA (R01196, EC 1.2.7.1). Catalysed by pyruvate-ferredoxin/flavodoxin oxidoreductase: CSK29544_02942. Alternatively: Pyruvate + CoA + Oxidized flavodoxin <=> Acetyl-CoA + CO2 + Reduced flavodoxin (R10866, EC 1.2.8.1). Catalysed by pyruvate-ferredoxin/flavodoxin oxidoreductase: CSK29544_02942.
Step 4: Enzyme N6-(dihydrolipoyl)lysine <=> Enzyme N6-(lipoyl)lysine. Enzyme N6-(dihydrolipoyl)lysine + NAD+ <=> Enzyme N6-(lipoyl)lysine + NADH + H+ (R07618, EC 1.8.1.4). Catalysed by dihydrolipoyl dehydrogenase: CSK29544_00143.

Phosphate acetyltransferase-acetate kinase pathway, acetyl-CoA => acetate (module M00579, complete in this genome)
Step 1: Acetyl-CoA <=> Acetyl phosphate. Acetyl-CoA + Orthophosphate <=> CoA + Acetyl phosphate (R00230, EC 2.3.1.8). Catalysed by phosphate acetyltransferase: CSK29544_02230.
Step 2: Acetyl phosphate <=> Acetate. ATP + Acetate <=> ADP + Acetyl phosphate (R00315, EC 2.7.2.1). Catalysed by acetate kinase: CSK29544_02231.

CAM (Crassulacean acid metabolism), dark (module M00168, complete in this genome)
Step 1: Phosphoenolpyruvate + CO2 => Oxaloacetate. Orthophosphate + Oxaloacetate <=> H2O + Phosphoenolpyruvate + CO2 (R00345, EC 4.1.1.31). Catalysed by phosphoenolpyruvate carboxylase: CSK29544_00762.
Step 2: Oxaloacetate <=> (S)-Malate. (S)-Malate + NAD+ <=> Oxaloacetate + NADH + H+ (R00342, EC 1.1.1.37). Catalysed by malate dehydrogenase: CSK29544_00599.

Further reactions
  (S)-Malate <=> Pyruvate + CO2. (S)-Malate + NADP+ <=> Pyruvate + CO2 + NADPH + H+ (R00216, EC 1.1.1.40). Catalysed by malate dehydrogenase (oxaloacetate-decarboxylating)(NADP+): CSK29544_02002.
  Pyruvate <=> Phosphoenolpyruvate. ATP + Pyruvate + H2O <=> AMP + Phosphoenolpyruvate + Orthophosphate (R00199, EC 2.7.9.2). Catalysed by pyruvate, water dikinase: CSK29544_03393.
  Phosphoenolpyruvate => Pyruvate. ATP + Pyruvate <=> ADP + Phosphoenolpyruvate (R00200, EC 2.7.1.40). Catalysed by pyruvate kinase: CSK29544_03378, CSK29544_02696.
  Acetyl phosphate => Acetate. Acetyl phosphate + H2O <=> Acetate + Orthophosphate (R00317, EC 3.6.1.7). Catalysed by acylphosphatase: CSK29544_03689.
  Acetyl-CoA + Formate <=> Pyruvate. Acetyl-CoA + Formate <=> CoA + Pyruvate (R00212, EC 2.3.1.54). Catalysed by formate C-acetyltransferase: CSK29544_03748.
  Acetate <=> Acetyl adenylate. ATP + Acetate <=> Diphosphate + Acetyl adenylate (R00316, EC 6.2.1.1). Catalysed by acetyl-CoA synthetase: CSK29544_01404.
  Acetyl adenylate <=> Acetyl-CoA. Acetyl adenylate + CoA <=> AMP + Acetyl-CoA (R00236, EC 6.2.1.1). Catalysed by acetyl-CoA synthetase: CSK29544_01404.
  Acetyl-CoA => Acetoacetyl-CoA. 2 Acetyl-CoA <=> CoA + Acetoacetyl-CoA (R00238, EC 2.3.1.9). Catalysed by acetyl-CoA C-acetyltransferase: CSK29544_01707.
  Acetyl-CoA => (S)-Malate. (S)-Malate + CoA <=> Acetyl-CoA + H2O + Glyoxylate (R00472, EC 2.3.3.9). Catalysed by malate synthase: CSK29544_01334.
  (S)-Malate <=> Pyruvate. (S)-Malate + NAD+ <=> Pyruvate + CO2 + NADH + H+ (R00214, EC 1.1.1.38). Catalysed by malate dehydrogenase (oxaloacetate-decarboxylating): CSK29544_04270.
  Pyruvate => Acetate. Pyruvate + Ubiquinone + H2O <=> Acetate + Ubiquinol + CO2 (R03145, EC 1.2.5.1). Catalysed by pyruvate dehydrogenase (quinone): CSK29544_01882, CSK29544_03772.
  Acetyl-CoA => Malonyl-CoA. ATP + Acetyl-CoA + HCO3- <=> ADP + Orthophosphate + Malonyl-CoA (R00742, EC 6.4.1.2). Catalysed by acetyl-CoA carboxylase, biotin carboxylase subunit: CSK29544_00622; acetyl-CoA carboxylase carboxyl transferase subunit alpha: CSK29544_00083; acetyl-CoA carboxylase carboxyl transferase subunit beta: CSK29544_02209; acetyl-CoA carboxylase biotin carboxyl carrier protein: CSK29544_00621.
  Acetyl-CoA => alpha-Isopropylmalate. alpha-Isopropylmalate + CoA <=> Acetyl-CoA + 3-Methyl-2-oxobutanoic acid + H2O (R01213, EC 2.3.3.13). Catalysed by 2-isopropylmalate synthase: CSK29544_00197.
  Pyruvate <=> (R)-Lactate. (R)-Lactate + Quinone <=> Pyruvate + Hydroquinone (R11591, EC 1.1.5.12). Catalysed by D-lactate dehydrogenase (quinone): CSK29544_02429.
  (R)-Lactate <=> Pyruvate. (R)-Lactate + NAD+ <=> Pyruvate + NADH + H+ (R00704, EC 1.1.1.28). Catalysed by D-lactate dehydrogenase (quinone): CSK29544_02429; D-lactate dehydrogenase: CSK29544_02945.
  Oxaloacetate <=> Phosphoenolpyruvate. ATP + Oxaloacetate <=> ADP + Phosphoenolpyruvate + CO2 (R00341, EC 4.1.1.49). Catalysed by phosphoenolpyruvate carboxykinase (ATP): CSK29544_01225.
  Phosphoenolpyruvate => Pyruvate. Nucleoside triphosphate + Pyruvate <=> NDP + Phosphoenolpyruvate (R02320, EC 2.7.1.40). Catalysed by pyruvate kinase: CSK29544_03378, CSK29544_02696.
  (S)-Malate <=> Fumarate. (S)-Malate <=> Fumarate + H2O (R01082, EC 4.2.1.2). Catalysed by fumarate hydratase, class I: CSK29544_03246; fumarate hydratase, class II: CSK29544_03245.
  Fumarate => Succinate. Quinone + Succinate <=> Hydroquinone + Fumarate (R02164, EC 1.3.5.1). Catalysed by succinate dehydrogenase flavoprotein subunit: CSK29544_01441; succinate dehydrogenase iron-sulfur subunit: CSK29544_01440; succinate dehydrogenase subunit C: CSK29544_01439; succinate dehydrogenase subunit D: CSK29544_01438.
  (S)-Malate <=> Oxaloacetate. (S)-Malate + FAD <=> Oxaloacetate + FADH2 (R01257, EC 1.1.5.4). Catalysed by malate dehydrogenase (quinone): CSK29544_00767.
  (S)-Lactate => Pyruvate. (S)-Lactate + 2 Ferricytochrome c <=> Pyruvate + 2 Ferrocytochrome c + 2 H+ (R00196, EC 1.1.2.3). Catalysed by L-lactate dehydrogenase (cytochrome): CSK29544_00822.
  (S)-Lactate <=> Pyruvate. (S)-Lactate + NAD+ <=> Pyruvate + NADH + H+ (R00703, EC 1.1.1.27). Catalysed by L-lactate dehydrogenase: CSK29544_03098.
  Ethanol <=> Acetaldehyde. Ethanol + NADP+ <=> Acetaldehyde + NADPH + H+ (R00746, EC 1.1.1.2). Catalysed by alcohol/geraniol dehydrogenase (NADP+): CSK29544_00388; alcohol dehydrogenase (NADP+): CSK29544_03148, CSK29544_01061.
  Acetaldehyde <=> Acetyl-CoA. Acetaldehyde + CoA + NAD+ <=> Acetyl-CoA + NADH + H+ (R00228, EC 1.2.1.10). Catalysed by acetaldehyde dehydrogenase / alcohol dehydrogenase: CSK29544_02837.
  Acetaldehyde <=> Acetate. Acetaldehyde + NADP+ + H2O <=> Acetate + NADPH + H+ (R00711, EC 1.2.1.-). Catalysed by aldehyde dehydrogenase: CSK29544_02937.
  Ethanol <=> Acetaldehyde. Ethanol + NAD+ <=> Acetaldehyde + NADH + H+ (R00754, EC 1.1.1.1). Catalysed by S-(hydroxymethyl)glutathione dehydrogenase / alcohol dehydrogenase: CSK29544_02970; acetaldehyde dehydrogenase / alcohol dehydrogenase: CSK29544_02837; alcohol dehydrogenase, propanol-preferring: CSK29544_02938; alcohol dehydrogenase: CSK29544_00790.
  (R)-S-Lactoylglutathione => (R)-Lactate. (R)-S-Lactoylglutathione + H2O <=> Glutathione + (R)-Lactate (R01736, EC 3.1.2.6). Catalysed by hydroxyacylglutathione hydrolase: CSK29544_00060, CSK29544_03723.
  (R)-Lactaldehyde <=> Methylglyoxal. (R)-Lactaldehyde + NAD+ <=> Methylglyoxal + NADH + H+ (R02527, EC 1.1.1.79). Catalysed by glyoxylate/hydroxypyruvate reductase: CSK29544_03653.
  Methylglyoxal => Pyruvate. Methylglyoxal + NAD+ + H2O <=> Pyruvate + NADH + H+ (R00203, EC 1.2.1.22). Catalysed by lactaldehyde dehydrogenase / glycolaldehyde dehydrogenase: CSK29544_02961.
  (S)-Lactaldehyde => (S)-Lactate. (S)-Lactaldehyde + NAD+ + H2O <=> (S)-Lactate + NADH + H+ (R01446, EC 1.2.1.22). Catalysed by lactaldehyde dehydrogenase / glycolaldehyde dehydrogenase: CSK29544_02961.
  (R)-S-Lactoylglutathione <=> Methylglyoxal. (R)-S-Lactoylglutathione <=> Glutathione + Methylglyoxal (R02530, EC 4.4.1.5). Catalysed by lactoylglutathione lyase: CSK29544_03296.

Other genes on the map
  CSK29544_01096: glyoxalate/hydroxypyruvate reductase B [K00090; EC 1.1.1.79, 1.1.1.81, 1.1.1.215]

Compounds on the reference map, across all species
Pyruvate; Acetyl-CoA; Acetate; Oxaloacetate; Succinate; Formate; Thiamin diphosphate; Phosphoenolpyruvate; Malonyl-CoA; Acetaldehyde; Fumarate; (S)-Malate; (S)-Lactate; Acetyl phosphate; (R)-Lactate; Acetoacetyl-CoA; (S)-Lactaldehyde; Ethanol; Methylglyoxal; (R)-Lactaldehyde; (R)-2-Hydroxybutane-1,2,4-tricarboxylate; (R)-2-Ethylmalate; alpha-Isopropylmalate; Acetylenedicarboxylate; (R)-S-Lactoylglutathione; 2-Hydroxyethylenedicarboxylate; 2-(alpha-Hydroxyethyl)thiamine diphosphate; Acetyl adenylate; 2-Propylmalate; Enzyme N6-(lipoyl)lysine; Enzyme N6-(dihydrolipoyl)lysine; [Dihydrolipoyllysine-residue acetyltransferase] S-acetyldihydrolipoyllysine

Modules complete in this genome
  Phosphate acetyltransferase-acetate kinase pathway, acetyl-CoA => acetate (M00579)
  CAM (Crassulacean acid metabolism), dark (M00168)
  Pyruvate oxidation, pyruvate => acetyl-CoA (M00307)

Related pathways
  Glycolysis / Gluconeogenesis; Citrate cycle (TCA cycle); Fatty acid biosynthesis; Alanine, aspartate and glutamate metabolism; Glycine, serine and threonine metabolism; Valine, leucine and isoleucine biosynthesis; Lysine biosynthesis; Glyoxylate and dicarboxylate metabolism; Propanoate metabolism; Butanoate metabolism; Nicotinate and nicotinamide metabolism
